Ethylbenzene degradation in Bacillus coagulans (strain 2-6)
Subsystem of Path2Models BMID000000140915, a genome-scale metabolic model of Bacillus coagulans (strain 2-6). It holds 1 reaction and 1 gene.
The model assigns no subsystems; reactions are grouped by the KEGG pathway of their KEGG reaction, so a group may be only a fragment of its pathway. Arrows are two-way because the pipeline did not curate directions.

reaction | equation | compartment | EC | gene rule | PMID
R05506 | CoA + 3-oxo-3-phenylpropionyl-CoA ⇌ acetyl-CoA(4-) + benzoyl-CoA | intracellular | 2.3.1.-, 2.3.1.16 | BCO26_2200 | -